Lysine degradation in Acinetobacter baumannii strain 470.1864
Subsystem of iCN718 strain model 470.1864, a genome-scale metabolic model of Acinetobacter baumannii strain 470.1864. It holds 5 reactions and 4 genes.

1. OGDE1
   2 Oxoadipate + Lipoamide C8H15NOS2 → S-Glutaryldihydrolipoamide + CO2  (cytosol)
   Genes: ABAYE0780

2. Glutaryl CoAdihydrolipoamide S succinyltransferase, EC 2.3.1.61
   S-Glutaryldihydrolipoamide + CoA ⇌ Dihydrolipoamide C8H17NOS2 + Glutaryl-CoA mitochondria  (cytosol)
   Genes: ABAYE0781

3. GCDH
   Glutaryl-CoA mitochondria ⇌ Crotonoyl-CoA + CO2  (cytosol)
   Genes: ABAYE3097

4. ABSD
   L-Lysine + NADPH + O2 ⇌ NADP+ + Nhlys  (cytosol)
   Genes: ABAYE1094

5. ALDH_1
   H2O + (S)-Methylmalonate semialdehyde + NAD+ ⇌ 2 H+ + Methylmalonate + NADH  (cytosol)